Pentose phosphate pathway in Yarrowia lipolytica
Subsystem of Genome-scale model of Yarrowia lipolytica W29 (yhong075-sketch/iyali26_gem), a genome-scale metabolic model of Yarrowia lipolytica. It holds 13 reactions and 13 genes.

1. deoxyribokinase, EC 2.7.1.15
   ATP + 2-deoxy-D-ribose → ADP + 2-deoxy-D-ribose 5-phosphate  (cytoplasm)
   Genes: YALI1_B19576g

2. ribokinase, EC 2.7.1.15
   ATP + D-ribose → ADP + ribose-5-phosphate  (cytoplasm)
   Genes: YALI1_B19576g

3. ribose-5-phosphate isomerase, EC 5.3.1.6
   D-ribulose 5-phosphate ⇌ ribose-5-phosphate  (cytoplasm)
   Genes: COBRAProtein609 or COBRAProtein610

4. transketolase 1, EC 2.2.1.1
   ribose-5-phosphate + D-xylulose 5-phosphate ⇌ glyceraldehyde 3-phosphate + sedoheptulose 7-phosphate + 2 H+_p+1  (cytoplasm)
   Genes: COBRAProtein646 or YALI1_D02625g

5. transketolase 2, EC 2.2.1.1
   D-erythrose 4-phosphate + D-xylulose 5-phosphate ⇌ D-fructose 6-phosphate + glyceraldehyde 3-phosphate + 4 H+_p+1  (cytoplasm)
   Genes: COBRAProtein646 or YALI1_D02625g

6. ATP:D-Gluconate 6-phosphotransferase, EC 2.7.1.12
   ATP + D-gluconate + H+_p+1 → ADP + 6-phospho-D-gluconate  (cytoplasm)
   Genes: YALI1_F11199g

7. phosphogluconate dehydrogenase, EC 1.1.1.44
   NADP(+)_C21H28N7O17P3 + 6-phospho-D-gluconate → NADPH + CO2 + D-ribulose 5-phosphate + H+_p+1  (cytoplasm)
   Genes: YALI1_B20462g

8. D-Gluconate:NADP+ 5-oxidoreductase, EC 1.1.1.-, 1.1.1.69
   H+_p+1 + NADPH + 5-Keto-D-Gluconic Acid → NADP(+)_C21H28N7O17P3 + D-gluconate  (cytoplasm)

9. glucose 6-phosphate dehydrogenase, EC 1.1.1.49, 1.1.1.47, 1.1.1.363
   NADP(+)_C21H28N7O17P3 + D-glucose 6-phosphate → H+_p+1 + NADPH + 6-O-phosphono-D-glucono-1,5-lactone  (cytoplasm)
   Genes: COBRAProtein359

10. 6-phosphogluconolactonase, EC 3.1.1.31
   H2O + 6-O-phosphono-D-glucono-1,5-lactone → 6-phospho-D-gluconate  (cytoplasm)
   Genes: YALI1_C26276g or COBRAProtein70

11. ribulose 5-phosphate 3-epimerase, EC 5.1.3.1
   D-ribulose 5-phosphate ⇌ D-xylulose 5-phosphate  (cytoplasm)
   Genes: YALI1_C16621g

12. transaldolase, EC 2.2.1.2
   glyceraldehyde 3-phosphate + sedoheptulose 7-phosphate ⇌ D-erythrose 4-phosphate + D-fructose 6-phosphate  (cytoplasm)
   Genes: YALI1_F20914g

13. phosphofructokinase (s7p), EC 2.7.1.11
   ATP + sedoheptulose 7-phosphate → ADP + sedoheptulose 1,7-bisphosphate  (cytoplasm)
   Genes: COBRAProtein563